Citrate cycle (TCA cycle) in Campylobacter rectus
Subsystem of 203.100 (emmamglass/PATHGENN), a genome-scale metabolic model of Campylobacter rectus. It holds 9 reactions and 17 genes.
The model file names no subsystems; reactions are grouped by the subsystem or pathway that their identifiers have in BiGG, VMH, KEGG or MetaCyc, so a group may be only a fragment of its pathway.
Gene identifiers with a prefix, such as cvo:CVOL_0393, appear to be sequence matches in KEGG and can belong to other species.

reaction | equation | compartment | EC | gene rule | PMID
rxn30643_c: Complex_II | Succinate + Q <=> Fumarate + QH2 | cytosol | 1.3.5.1 | cvo:CVOL_0393 or crx:CRECT_0617 or crx:CRECT_0618 or spl:Spea_0340 or crx:CRECT_0616 or salg:BS332_21600 or sutt:SUTMEG_05110 or suls:Sdiek1_0400 | -
rxn33856_c: Fumarate Hydratase | L-Malate <=> H2O + Fumarate | cytosol | 4.2.1.2 | ccoc:CCON33237_1688 or ccv:CCV52592_0433 or crx:CRECT_1229 | -
rxn34245_c: Malate Dehydrogenase (Nad) | L-Malate + NAD <=> Oxaloacetate + NADH + H+ | cytosol | 1.1.1.299, 1.1.1.37 | crx:CRECT_1217 | -
rxn34204_c: Citrate Synthase | H2O + Acetyl-CoA + Oxaloacetate => Citrate + CoA + H+ | cytosol | 2.3.3.1, 2.3.3.16, 2.3.3.3 | crx:CRECT_0220 | -
rxn33231_c: Aconitate Hydratase | Citrate <=> H2O + cis-Aconitate | cytosol | 4.2.1.3, 4.2.1.4 | crx:CRECT_1257 | -
rxn34304_c: Aconitate Hydratase, Cytoplasmic, Putative / Citrate Hydro-Lyase/Aconitase, Putative | cis-Aconitate + H2O <=> Isocitrate | cytosol | 4.2.1.3 | crx:CRECT_1257 | -
rxn32171_c: Isocitrate:Nadp+ Oxidoreductase | NADP + Isocitrate <=> NADPH + H+ + Oxalosuccinate | cytosol | 1.1.1.42 | crx:CRECT_1218 | -
rxn25051_c: IDH (ambiguous) | Oxalosuccinate + H+ => CO2 + 2-Oxoglutarate | cytosol | 1.1.1.42, 4.1.1.- | crx:CRECT_1218 | -
rxn28116_c: Pyruvic Carboxylase | ATP + Pyruvate + H2CO3 => ADP + Phosphate + Oxaloacetate + H+ | cytosol | 6.4.1.1 | crx:CRECT_1424 or crx:CRECT_0496 | -

Genes: cvo:CVOL_0393, crx:CRECT_0617, crx:CRECT_0618, spl:Spea_0340, crx:CRECT_0616, salg:BS332_21600, sutt:SUTMEG_05110, suls:Sdiek1_0400, crx:CRECT_1217, ccoc:CCON33237_1688, ccv:CCV52592_0433, crx:CRECT_1229, crx:CRECT_0220, crx:CRECT_1424, crx:CRECT_0496, crx:CRECT_1257, crx:CRECT_1218